Pseudomonas_E_sp__S36_bc31__testmultiplegenomes_RAST_fbamodel_SEED_model (TheMEMOLab/SalmonMicrobialGenomeAtlas_SMGA): genome-scale metabolic model of an organism or community that the file does not name
File Pseudomonas_E_sp._S36_bc31__testmultiplegenomes.RAST.fbamodel.sbml in the GitHub repository TheMEMOLab/SalmonMicrobialGenomeAtlas_SMGA.

The model has 1524 reactions, 1490 metabolites and 1343 genes. Metabolites by compartment: cytosol_0 1212, extracellular_0 278.
The model file names no subsystems; reactions are grouped by the subsystem or pathway that their identifiers have in BiGG, VMH, KEGG or MetaCyc, so a group may be only a fragment of its pathway.

Subsystems (reactions, genes):
- Reactions with no subsystem: 348, 275
- Transport: 178, 298
- Exchange and demand reactions: 141, 0
- Purine metabolism: 72, 67
- Pyrimidine metabolism: 45, 38
- Arginine and proline metabolism: 38, 71
- Porphyrin and chlorophyll metabolism: 36, 36
- Fatty acid biosynthesis: 35, 25
- Glycine, serine and threonine metabolism: 31, 59
- Cysteine and methionine metabolism: 25, 34
- Phenylalanine, tyrosine and tryptophan biosynthesis: 22, 23
- Pentose phosphate pathway: 21, 21
- Alanine, aspartate and glutamate metabolism: 20, 51
- Valine, leucine and isoleucine degradation: 19, 24
- Glycolysis / Gluconeogenesis: 18, 38
- Lipopolysaccharide biosynthesis: 18, 18
- Histidine metabolism: 16, 25
- Amino sugar and nucleotide sugar metabolism: 16, 13
- Nicotinate and nicotinamide metabolism: 15, 21
- Ubiquinone and other terpenoid-quinone biosynthesis: 15, 17
- Glyoxylate and dicarboxylate metabolism: 14, 22
- Fatty acid elongation: 14, 14
- Pantothenate and CoA biosynthesis: 14, 11
- Phenylalanine metabolism: 12, 35
- Fatty Acid Degradation: 12, 27
- Folate biosynthesis: 12, 13
- Valine, leucine and isoleucine biosynthesis: 12, 13
- Lysine biosynthesis: 12, 12
- Benzoate degradation: 11, 21
- Citrate cycle (TCA cycle): 11, 15
- Vitamin B6 metabolism: 11, 8
- Pyruvate metabolism: 10, 11
- Terpenoid backbone biosynthesis: 10, 6
- Riboflavin metabolism: 9, 7
- Fructose and mannose metabolism: 9, 11
- Thiamine metabolism: 9, 7
- Lysine degradation: 8, 8
- One carbon pool by folate: 8, 8
- biotin biosynthesis I: 8, 12
- Propanoate metabolism: 7, 13
- Streptomycin biosynthesis: 7, 12
- Peptidoglycan biosynthesis: 7, 6
- Starch and sucrose metabolism: 7, 5
- Glycerophospholipid metabolism: 6, 6
- Glutathione metabolism: 6, 14
- Ascorbate and aldarate metabolism: 6, 6
- Biotin metabolism: 6, 5
- Galactose metabolism: 6, 12
- Nitrogen metabolism: 5, 8
- Methane metabolism: 5, 4
- Sulfur metabolism: 5, 15
- Inositol phosphate metabolism: 5, 4
- molybdenum cofactor biosynthesis: 5, 5
- Pentose and glucuronate interconversions: 4, 9
- beta-Alanine metabolism: 4, 12
- superpathway of chorismate metabolism: 4, 5
- Glycerolipid metabolism: 3, 15
- D-Glutamine and D-glutamate metabolism: 3, 3
- adenosylcobalamin biosynthesis II (aerobic): 3, 3
- Synthesis and degradation of ketone bodies: 3, 4
- glycerol-3-phosphate to cytochrome bo oxidase electron transfer: 2, 2
- Carbon fixation in photosynthetic organisms: 2, 2
- Carbon fixation pathways in prokaryotes: 2, 3
- Taurine and hypotaurine metabolism: 2, 3
- aerobic respiration I (cytochrome c): 2, 11
- Caprolactam degradation: 2, 3
- Lipid A-core biosynthesis (E. coli K-12): 2, 2
- Tyrosine metabolism: 2, 3
- Phosphonate and phosphinate metabolism: 2, 3
- catechol degradation to beta-ketoadipate: 2, 2
- Lipoic acid metabolism: 2, 1
- D-Alanine metabolism: 2, 3
- Tryptophan metabolism: 2, 3
- long-chain fatty acid activation: 2, 3
- thiazole biosynthesis II (aerobic bacteria): 2, 3
- bis(guanylyl molybdenum cofactor) biosynthesis: 2, 1
- S-methyl-5'-thioadenosine degradation III: 2, 2
- (aminomethyl)phosphonate degradation: 1, 3
- glycerol degradation I: 1, 1
- superoxide radicals degradation: 1, 3
- TCA cycle VII (acetate-producers): 1, 2
- ATP biosynthesis: 1, 9
- superpathway of methylglyoxal degradation: 1, 1
- pentose phosphate pathway (oxidative branch) I: 1, 3
- methanogenesis from H2 and CO2: 1, 1
- Biosynthesis of siderophore group nonribosomal peptides: 1, 6
- superpathway of (Kdo)2-lipid A biosynthesis: 1, 1
- sporopollenin precursors biosynthesis: 1, 1
- poly(ribitol phosphate) wall teichoic acid biosynthesis I (B. subtilis): 1, 1
- Cyanoamino acid metabolism: 1, 3
- L-lysine biosynthesis I: 1, 1
- superpathway of phospholipid biosynthesis I (bacteria): 1, 1
- Aminobenzoate degradation: 1, 3
- choline-O-sulfate degradation: 1, 1
- Butirosin and neomycin biosynthesis: 1, 1
- Chloroalkane and chloroalkene degradation: 1, 1
- rubber biosynthesis: 1, 1
- glycerol degradation V: 1, 2
- formaldehyde oxidation II (glutathione-dependent): 1, 1
- heterolactic fermentation: 1, 1
- Geraniol degradation: 1, 1
- Butanoate metabolism: 1, 5
- L-carnitine degradation II: 1, 1
- Biosynthesis of unsaturated fatty acids: 1, 1
- enterobacterial common antigen biosynthesis: 1, 1
- Selenocompound metabolism: 1, 1
- ketogluconate metabolism: 1, 1
- Styrene degradation: 1, 3
- superpathway of histidine, purine, and pyrimidine biosynthesis: 1, 1
- 9-decynoate biosynthesis: 1, 4
- superpathway of purine nucleotides de novo biosynthesis II: 1, 1
- thiamine diphosphate biosynthesis I (E. coli): 1, 1
- L-lysine degradation VII: 1, 0
- cytidylyl molybdenum cofactor biosynthesis: 1, 1
- prenylated FMNH2 biosynthesis: 1, 2
- biotin biosynthesis II: 1, 1
- guanylyl molybdenum cofactor biosynthesis: 1, 1
- pyruvate fermentation to acetate and lactate I: 1, 3
- arsenic detoxification (yeast): 1, 2
- methylerythritol phosphate pathway I: 1, 1
- cyanophycin metabolism: 1, 1
- lipoate biosynthesis and incorporation III (Bacillus): 1, 1
- pyoverdine I biosynthesis: 1, 1
- glycogen degradation I: 1, 1
- iron reduction and absorption: 1, 0

Biomass reaction GramNegativeBiomass auto biomass: 0.0188066 dCTP + 0.00280616 Ubiquinone-8 + 0.285438 L-Lysine + 0.00280616 Tetrahydrofolate + 35.5403 H2O + 0.00280616 ACP + Protein biosynthesis + 0.50987 Glycine + 0.00280616 NAD + 0.00280616 Riboflavin + 0.219088 L-Glutamate + DNA replication + 0.120677 L-Tyrosine + 0.00280616 Sulfate + 0.00280616 Mg + 0.00280616 Calomide + 0.00280616 Putrescine + 0.0132319 TTP + 0.0188066 dGTP + 0.00280616 GSH + 0.00280616 FAD + 0.00280616 Cu2+ + 0.00280616 5-Methyltetrahydrofolate + RNA transcription + 0.00280616 BIOT + 0.00280616 Fe2+ + 0.00280616 Siroheme + 0.375389 L-Leucine + 0.241799 L-Isoleucine + 0.135407 GTP + 0.184355 L-Proline + 0.00280616 FMN + 0.427934 L-Alanine + 0.00280616 Co2+ + 0.0311453 Phosphatidylglycerol dioctadecanoyl + 0.00280616 10-Formyltetrahydrofolate + 0.00280616 UDP-N-acetylglucosamine + 0.0472019 L-Tryptophan + 0.00280616 TPP + 0.179456 L-Serine + 0.352233 L-Valine + 0.00280616 Ca2+ + 0.00280616 CoA + 0.0250106 core oligosaccharide lipid A + 0.219088 L-Glutamine + 0.0311453 Stearoylcardiolipin (B. subtilis) + 0.127801 L-Methionine + 0.0792636 L-Histidine + 0.154519 L-Phenylalanine + 0.00280616 Menaquinone 8 + 0.00280616 fe3 + 0.00280616 NADP + 0.246697 L-Arginine + 0.00280616 Zn2+ + 0.00280616 2-Demethylmenaquinone 8 + 0.0250106 Peptidoglycan polymer (n subunits) + 40.1102 ATP + 0.00280616 Mn2+ + 0.200831 L-Asparagine + 0.00280616 Spermidine + 0.0761465 L-Cysteine + 0.200831 L-Aspartate + 0.00280616 Heme + 0.00280616 S-Adenosyl-L-methionine + 0.0250106 Bactoprenyl diphosphate + 0.00280616 K+ + 0.211073 L-Threonine + 0.0841036 CTP + 0.00280616 Cl- + 0.0132319 dATP + 0.0908319 UTP + 0.00280616 Pyridoxal phosphate + 0.0311453 phosphatidylethanolamine dioctadecanoyl => Biomass + 40 ADP + 0.0250106 Peptidoglycan polymer (n-1 subunits) + 39.9972 Phosphate + 0.00280616 apo-ACP + 40 H+ + 0.484595 PPi + 0.00280616 Cobinamide + 0.00280616 Dimethylbenzimidazole